Cardiolipin Biosynthesis CL(14:0/20:2(11Z,14Z)/18:2(9Z,12Z)/18:0) (SMP0631498)

Organism: Rattus norvegicus
Category: Metabolite Pathway / Metabolic
Propagated by homology from SMP0201735

Summary
Cardiolipin (CL) is an important component of the inner mitochondrial membrane where it constitutes about 20% of the total lipid composition. It is essential for the optimal function of numerous enzymes that are involved in mitochondrial energy metabolism (Wikipedia). Cardiolipin biosynthesis occurs mainly in the mitochondria, but there also exists an alternative synthesis route for CDP-diacylglycerol that takes place in the endoplasmic reticulum. This second route may supplement this pathway. All membrane-localized enzymes are coloured dark green in the image. First, dihydroxyacetone phosphate (or glycerone phosphate) from glycolysis is used by the cytosolic enzyme glycerol-3-phosphate dehydrogenase [NAD(+)] to synthesize sn-glycerol 3-phosphate. Second, the mitochondrial outer membrane enzyme glycerol-3-phosphate acyltransferase esterifies an acyl-group to the sn-1 position of sn-glycerol 3-phosphate to form 1-acyl-sn-glycerol 3-phosphate (lysophosphatidic acid or LPA). Third, the enzyme 1-acyl-sn-glycerol-3-phosphate acyltransferase converts LPA into phosphatidic acid (PA or 1,2-diacyl-sn-glycerol 3-phosphate) by esterifying an acyl-group to the sn-2 position of the glycerol backbone. PA is then transferred to the inner mitochondrial membrane to continue cardiolipin synthesis. Fourth, magnesium-dependent phosphatidate cytidylyltransferase catalyzes the conversion of PA into CDP-diacylglycerol. Fifth, CDP-diacylglycerol--glycerol-3-phosphate 3-phosphatidyltransferase synthesizes phosphatidylglycerophosphate (PGP). Sixth, phosphatidylglycerophosphatase and protein-tyrosine phosphatase dephosphorylates PGP to form phosphatidylglycerol (PG). Last, cardiolipin synthase catalyzes the synthesis of cardiolipin by transferring a phosphatidyl group from a second CDP-diacylglycerol to PG. It requires a divalent metal cation cofactor.

References
PMID 15057822, PMID 22673903, PMID 15489334, PMID 15632090